AGORA2 Acinetobacter baumannii IS 251: Butanoate metabolism
Organism: Acinetobacter baumannii IS 251
12 reactions and 25 genes.

1. Acetyl-CoA:acetoacetyl-CoA transferase, reversible (ACACCTr), EC 2.8.3.8
   Acetoacetyl-CoA + Acetate <=> Acetoacetate + Acetyl-CoA  (cytosol)
   Genes: ACINIS251_RS18760 and unknown gene

2. acetoin dehydrogenase complex (ACTNDH), EC 2.3.1.190
   (R)-Acetoin + CoA + NAD+ <=> Acetaldehyde + Acetyl-CoA + H+ + NADH  (cytosol)
   Genes: ACINIS251_RS18920 and ACINIS251_RS18930 and ACINIS251_RS18915 and ACINIS251_RS18925

3. Acetyl-CoA:butyrate-CoA transferase, reversible (BUTCTr), EC 2.8.3.8
   Acetate + Butanoyl-CoA <=> Acetyl-CoA + Butyrate  (cytosol)
   Genes: ACINIS251_RS18760 and unknown gene

4. acyl-CoA dehydrogenase (hexanoyl-CoA) (ACOAD2), EC 1.3.8.1
   H+ + trans-Hex-2-enoyl-CoA + NADH <=> Hexanoyl-CoA (n-C6:0CoA) + NAD+  (cytosol)
   Genes: ACINIS251_RS23510 or ACINIS251_RS15030 or ACINIS251_RS11550 or ACINIS251_RS11765 or ACINIS251_RS09830 or ACINIS251_RS09570

5. R R butanediol dehydrogenase (BTDD_RR), EC 1.1.1.4
   R R 2 3 Butanediol + NAD+ <=> (R)-Acetoin + H+ + NADH  (cytosol)
   Genes: ACINIS251_RS18905

6. Hydroxymethylglutaryl-CoA lyase (HMGL), EC 4.1.3.4
   Hydroxymethylglutaryl-CoA => Acetoacetate + Acetyl-CoA  (cytosol)
   Genes: ACINIS251_RS05410 or ACINIS251_RS05165

7. malate decarboxylating oxidoreductase (decarboxylating) (MALDDH), EC 1.1.1.83
   D-Malate + NAD+ => CO2 + NADH + Pyruvate  (cytosol)
   Genes: ACINIS251_RS21200 and ACINIS251_RS21200

8. acetoacetyl-CoA reductase reversible (PHPB2i)
   Acetoacetyl-CoA + H+ + NADPH => (S)-3-hydroxybutanoyl-CoA(4-) + NADP+  (cytosol)
   Genes: ACINIS251_RS05235

9. (S)-3-Hydroxybutanoyl-coa[c] 3-epimerase (3HBCOAE), EC 5.1.2.3
   (S)-3-hydroxybutanoyl-CoA(4-) <=> (R)-3-hydroxybutanoyl-CoA(4-)  (cytosol)
   Genes: ACINIS251_RS11150 or ACINIS251_RS22170

10. (S,S)-Butane-2,3-diol:NAD+ oxidoreductase (SBTDOX), EC 1.1.1.76
   (S,S)-2,3-Butanediol + NAD+ <=> (S)-Acetoin + H+ + NADH  (cytosol)
   Genes: ACINIS251_RS18905 or ACINIS251_RS18910

11. acyl-CoA dehydrogenase (butanoyl-CoA) (ACOAD1), EC 1.3.8.1
   crotonoyl-CoA(4-) + H+ + NADH <=> Butanoyl-CoA + NAD+  (cytosol)
   Genes: (ACINIS251_RS23510 or ACINIS251_RS15030 or ACINIS251_RS09830 or ACINIS251_RS11550 or ACINIS251_RS11765 or ACINIS251_RS09570) or (ACINIS251_RS05275 or ACINIS251_RS06645 or ACINIS251_RS05220 or ACINIS251_RS08085 or ACINIS251_RS09790)

12. acyl-CoA dehydrogenase (butanoyl-CoA) (ACOAD1fi)
   Butanoyl-CoA + FAD => crotonoyl-CoA(4-) + FADH2  (cytosol)
   Genes: ACINIS251_RS05145

Genes: ACINIS251_RS11150, ACINIS251_RS22170, ACINIS251_RS18760, ACINIS251_RS23510, ACINIS251_RS15030, ACINIS251_RS09830, ACINIS251_RS11550, ACINIS251_RS11765, ACINIS251_RS09570, ACINIS251_RS05275, ACINIS251_RS06645, ACINIS251_RS05220, ACINIS251_RS08085, ACINIS251_RS09790, ACINIS251_RS05145, ACINIS251_RS18920, ACINIS251_RS18930, ACINIS251_RS18915, ACINIS251_RS18925, ACINIS251_RS18905, ACINIS251_RS05410, ACINIS251_RS05165, ACINIS251_RS21200, ACINIS251_RS05235, ACINIS251_RS18910